One subsystem of bin14.mdl (vicru93/Community-scale-metabolic-modelling-in-AD), a genome-scale metabolic model of an organism or community that the file does not name: 21 reactions and 36 genes.
The model file names no subsystems; reactions are grouped by the subsystem or pathway that their identifiers have in BiGG, VMH, KEGG or MetaCyc, so a group may be only a fragment of its pathway.

1. ATP:L-aspartate 4-phosphotransferase, EC 2.7.2.4
   ATP + L-Aspartate ⇌ ADP + 4-Phospho-L-aspartate  (cytosol)
   Genes: bin14.fa_assembly.RAST.CDS.491 and bin14.fa_assembly.RAST.CDS.1217 and bin14.fa_assembly.RAST.CDS.1217_mRNA

2. L-Aspartate-4-semialdehyde:NADP+ oxidoreductase (phosphorylating), EC 1.2.1.11
   NADPH + H+ + 4-Phospho-L-aspartate → NADP + Phosphate + L-Aspartate4-semialdehyde  (cytosol)
   Genes: bin14.fa_assembly.RAST.CDS.94_mRNA and bin14.fa_assembly.RAST.CDS.94

3. L-Homoserine:NAD+ oxidoreductase, EC 1.1.1.3
   NAD + L-Homoserine ⇌ NADH + H+ + L-Aspartate4-semialdehyde  (cytosol)
   Genes: bin14.fa_assembly.RAST.CDS.491

4. L-Homoserine:NADP+ oxidoreductase, EC 1.1.1.3
   NADP + L-Homoserine ⇌ NADPH + H+ + L-Aspartate4-semialdehyde  (cytosol)
   Genes: bin14.fa_assembly.RAST.CDS.491

5. D-Glycerate:NADP+ 2-oxidoreductase, EC 1.1.1.79, 1.1.1.81
   NADP + Glycerate ⇌ NADPH + H+ + Hydroxypyruvate  (cytosol)
   Genes: bin14.fa_assembly.RAST.CDS.545

6. D-Glycerate:NAD+ 2-oxidoreductase, EC 1.1.1.26, 1.1.1.29, 1.1.1.81
   NAD + Glycerate ⇌ NADH + H+ + Hydroxypyruvate  (cytosol)
   Genes: bin14.fa_assembly.RAST.CDS.545

7. O-phospho-L-serine phosphohydrolase, EC 3.1.3.3
   H2O + phosphoserine → Phosphate + L-Serine  (cytosol)
   Genes: bin14.fa_assembly.RAST.CDS.603 and bin14.fa_assembly.RAST.CDS.603_mRNA

8. L-serine ammonia-lyase, EC 4.3.1.17, 4.3.1.19
   L-Serine → NH3 + Pyruvate  (cytosol)
   Genes: bin14.fa_assembly.RAST.CDS.1561

9. 5,10-Methylenetetrahydrofolate:glycine hydroxymethyltransferase, EC 2.1.2.1
   H2O + Glycine + 5-10-Methylenetetrahydrofolate ⇌ L-Serine + Tetrahydrofolate  (cytosol)
   Genes: bin14.fa_assembly.RAST.CDS.22_mRNA and bin14.fa_assembly.RAST.CDS.22

10. L-serine hydro-lyase [adding 1-C-(indol-3-yl)glycerol 3-phosphate; L-tryptophan and glyceraldehyde-3-phosphate-forming], EC 4.2.1.20
   L-Serine + Indoleglycerol phosphate → H2O + L-Tryptophan + Glyceraldehyde3-phosphate  (cytosol)
   Genes: bin14.fa_assembly.RAST.CDS.444_mRNA and bin14.fa_assembly.RAST.CDS.444 and bin14.fa_assembly.RAST.CDS.553_mRNA and bin14.fa_assembly.RAST.CDS.553

11. S-aminomethyldihydrolipoylprotein:(6S)-tetrahydrofolate aminomethyltransferase (ammonia-forming), EC 2.1.2.10
   Tetrahydrofolate + S-Aminomethyldihydrolipoylprotein → NH3 + 5-10-Methylenetetrahydrofolate + Dihydrolipolprotein  (cytosol)
   Genes: bin14.fa_assembly.RAST.CDS.914_mRNA and bin14.fa_assembly.RAST.CDS.914 and bin14.fa_assembly.RAST.CDS.773_mRNA and bin14.fa_assembly.RAST.CDS.773

12. dihydrolipoylprotein:NAD+ oxidoreductase, EC 1.8.1.4
   NAD + Dihydrolipolprotein ⇌ NADH + H+ + Lipoylprotein  (cytosol)
   Genes: bin14.fa_assembly.RAST.CDS.904 and bin14.fa_assembly.RAST.CDS.904_mRNA

13. glycine:lipoylprotein oxidoreductase (decarboxylating and acceptor-aminomethylating), EC 1.4.4.2
   Glycine + H+ + Lipoylprotein → CO2 + S-Aminomethyldihydrolipoylprotein  (cytosol)
   Genes: bin14.fa_assembly.RAST.CDS.1732_mRNA and bin14.fa_assembly.RAST.CDS.1732

14. 3-Phospho-D-glycerate:NAD+ 2-oxidoreductase, EC 1.1.1.95
   NAD + 3-Phosphoglycerate ⇌ NADH + H+ + 3-Phosphonooxypyruvate  (cytosol)
   Genes: bin14.fa_assembly.RAST.CDS.1608 and bin14.fa_assembly.RAST.CDS.1541_mRNA and bin14.fa_assembly.RAST.CDS.1895 and bin14.fa_assembly.RAST.CDS.1541 and bin14.fa_assembly.RAST.CDS.1608_mRNA and bin14.fa_assembly.RAST.CDS.1895_mRNA

15. 3-Phosphoserine:2-oxoglutarate aminotransferase, EC 2.6.1.52
   2-Oxoglutarate + phosphoserine ⇌ L-Glutamate + 3-Phosphonooxypyruvate  (cytosol)
   Genes: bin14.fa_assembly.RAST.CDS.1607 and bin14.fa_assembly.RAST.CDS.1607_mRNA

16. L-Threonine:NAD+ oxidoreductase, EC 1.1.1.103
   NAD + L-Threonine ⇌ NADH + H+ + L-2-Amino-acetoacetate  (cytosol)
   Genes: bin14.fa_assembly.RAST.CDS.585

17. L-threonine acetaldehyde-lyase (glycine-forming), EC 4.1.2.5
   L-Threonine ⇌ Glycine + Acetaldehyde  (cytosol)
   Genes: bin14.fa_assembly.RAST.CDS.612 and bin14.fa_assembly.RAST.CDS.612_mRNA

18. L-Allothreonine acetaldehyde-lyase, EC 4.1.2.48, 4.1.2.49, 4.1.2.5
   L-Allothreonine ⇌ Glycine + Acetaldehyde  (cytosol)
   Genes: bin14.fa_assembly.RAST.CDS.612 and bin14.fa_assembly.RAST.CDS.612_mRNA

19. Succinyl-CoA:glycine C-succinyl-transferase(decarboxylating), EC 2.3.1.37
   Glycine + H+ + Succinyl-CoA → CoA + CO2 + 5-Aminolevulinate  (cytosol)

20. choline dehydrogenase, EC 1.1.1.1
   NAD + Choline ⇌ NADH + H+ + Betaine aldehyde  (cytosol)
   Genes: bin14.fa_assembly.RAST.CDS.1507 and bin14.fa_assembly.RAST.CDS.1507_mRNA

21. L-threonine ammonia-lyase (2-oxobutanoate-forming), EC 4.3.1.19
   L-Threonine → NH3 + 2-Oxobutyrate  (cytosol)

Genes: bin14.fa_assembly.RAST.CDS.1561, bin14.fa_assembly.RAST.CDS.904, bin14.fa_assembly.RAST.CDS.904_mRNA, bin14.fa_assembly.RAST.CDS.491, bin14.fa_assembly.RAST.CDS.1217, bin14.fa_assembly.RAST.CDS.1217_mRNA, bin14.fa_assembly.RAST.CDS.22_mRNA, bin14.fa_assembly.RAST.CDS.22, bin14.fa_assembly.RAST.CDS.94_mRNA, bin14.fa_assembly.RAST.CDS.94, bin14.fa_assembly.RAST.CDS.545, bin14.fa_assembly.RAST.CDS.603, bin14.fa_assembly.RAST.CDS.603_mRNA, bin14.fa_assembly.RAST.CDS.1732_mRNA, bin14.fa_assembly.RAST.CDS.1732, bin14.fa_assembly.RAST.CDS.1608, bin14.fa_assembly.RAST.CDS.1541_mRNA, bin14.fa_assembly.RAST.CDS.1895, bin14.fa_assembly.RAST.CDS.1541, bin14.fa_assembly.RAST.CDS.1608_mRNA, bin14.fa_assembly.RAST.CDS.1895_mRNA, bin14.fa_assembly.RAST.CDS.914_mRNA, bin14.fa_assembly.RAST.CDS.914, bin14.fa_assembly.RAST.CDS.773_mRNA, bin14.fa_assembly.RAST.CDS.773, bin14.fa_assembly.RAST.CDS.585, bin14.fa_assembly.RAST.CDS.612, bin14.fa_assembly.RAST.CDS.612_mRNA, bin14.fa_assembly.RAST.CDS.1507, bin14.fa_assembly.RAST.CDS.1507_mRNA, bin14.fa_assembly.RAST.CDS.444_mRNA, bin14.fa_assembly.RAST.CDS.444, bin14.fa_assembly.RAST.CDS.553_mRNA, bin14.fa_assembly.RAST.CDS.553, bin14.fa_assembly.RAST.CDS.1607, bin14.fa_assembly.RAST.CDS.1607_mRNA

Subsystem: Glycine, serine and threonine metabolism